Organism: Homo sapiens
Category: Metabolic

## Summary
A triglyceride (TG, triacylglycerol, TAG, or triacylglyceride) is an ester derived from glycerol and three fatty acids. Triglycerides are the main constituents of body fat in humans and other animals, as well as vegetable fat. They are also present in the blood to enable the bidirectional transference of adipose fat and blood glucose from the liver, and are a major component of human skin oils. (Wikipedia) De novo biosynthesis of triglycerides is also known as the phosphatidic acid pathway, and it is mainly associated with the liver and adipose tissue. All membrane-localized enzymes are coloured dark green in the image. First, dihydroxyacetone phosphate (or glycerone phosphate) from glycolysis is used by the cytosolic enzyme glycerol-3-phosphate dehydrogenase [NAD(+)] to synthesize sn-glycerol 3-phosphate. Second, the mitochondrial outer membrane enzyme glycerol-3-phosphate acyltransferase esterifies an acyl-group to the sn-1 position of sn-glycerol 3-phosphate to form 1-acyl-sn-glycerol 3-phosphate (lysophosphatidic acid or LPA). The next three steps are localized to the endoplasmic reticulum membrane. The enzyme 1-acyl-sn-glycerol-3-phosphate acyltransferase converts LPA into phosphatidic acid (1,2-diacyl-sn-glycerol 3-phosphate) by esterifying an acyl-group to the sn-2 position of the glycerol backbone. Next, magnesium-dependent phosphatidate phosphatase catalyzes the conversion of phosphatidic acid into diacylglycerol. Last, the enzyme diacylglycerol O-acyltransferase synthesizes triacylglycerol from diacylglycerol and a fatty acyl-CoA.

## Steps
1. NADH + Dihydroxyacetone phosphate + Hydrogen Ion => NAD + Glycerol 3-phosphate; catalysed by Glycerol-3-phosphate dehydrogenase [NAD(+)], cytoplasmic (GPD1)
2. Isoheneicosanoyl-CoA + Glycerol 3-phosphate => Coenzyme A + LPA(i-21:0/0:0); catalysed by Glycerol-3-phosphate acyltransferase 1, mitochondrial (GPAM)
3. LPA(i-21:0/0:0) + Decanoyl-CoA => Coenzyme A + PA(i-21:0/10:0); catalysed by 1-acyl-sn-glycerol-3-phosphate acyltransferase alpha (AGPAT1)
4. PA(i-21:0/10:0) + Water => DG(i-21:0/10:0/0:0) + Phosphate; catalysed by Phosphatidate phosphatase LPIN1 (LPIN1)
5. Isononadecanoyl-CoA + DG(i-21:0/10:0/0:0) => Coenzyme A + TG(i-21:0/10:0/i-19:0); catalysed by Diacylglycerol O-acyltransferase 1 (DGAT1)

## Linked pathways
Glycolysis via Dihydroxyacetone phosphate

## Proteins
Glycerol-3-phosphate acyltransferase 1, mitochondrial (GPAM, Q9HCL2); Glycerol-3-phosphate dehydrogenase [NAD(+)], cytoplasmic (GPD1, P21695); 1-acyl-sn-glycerol-3-phosphate acyltransferase alpha (AGPAT1, Q99943); Diacylglycerol O-acyltransferase 1 (DGAT1, O75907); Phosphatidate phosphatase LPIN1 (LPIN1, Q14693)

## Metabolites
Coenzyme A; DG(i-21:0/10:0/0:0); Decanoyl-CoA; Dihydroxyacetone phosphate; Glycerol 3-phosphate; Hydrogen Ion; Isoheneicosanoyl-CoA; Isononadecanoyl-CoA; LPA(i-21:0/0:0); NAD; NADH; PA(i-21:0/10:0); Phosphate; TG(i-21:0/10:0/i-19:0); Water

## References
PMID 18238778, PMID 21873652, PMID 16214399, PMID 8944226, PMID 24549054, PMID 7772607, PMID 14702039, PMID 17974005

Pathway: De Novo Triacylglycerol Biosynthesis TG(i-21:0/10:0/i-19:0) (SMP0040733, PW041637)